# Cardiolipin Biosynthesis CL(16:1(9Z)/18:0/22:5(4Z,7Z,10Z,13Z,16Z)/22:5(4Z,7Z,10Z,13Z,16Z)) (SMP0093098, PW094119)

Organism: Rattus norvegicus
Category: Metabolite Pathway / Metabolic

## Description
Cardiolipin (CL) is an important component of the inner mitochondrial membrane where it constitutes about 20% of the total lipid composition. It is essential for the optimal function of numerous enzymes that are involved in mitochondrial energy metabolism (Wikipedia). Cardiolipin biosynthesis occurs mainly in the mitochondria, but there also exists an alternative synthesis route for CDP-diacylglycerol that takes place in the endoplasmic reticulum. This second route may supplement this pathway. All membrane-localized enzymes are coloured dark green in the image. First, dihydroxyacetone phosphate (or glycerone phosphate) from glycolysis is used by the cytosolic enzyme glycerol-3-phosphate dehydrogenase [NAD(+)] to synthesize sn-glycerol 3-phosphate. Second, the mitochondrial outer membrane enzyme glycerol-3-phosphate acyltransferase esterifies an acyl-group to the sn-1 position of sn-glycerol 3-phosphate to form 1-acyl-sn-glycerol 3-phosphate (lysophosphatidic acid or LPA). Third, the enzyme 1-acyl-sn-glycerol-3-phosphate acyltransferase converts LPA into phosphatidic acid (PA or 1,2-diacyl-sn-glycerol 3-phosphate) by esterifying an acyl-group to the sn-2 position of the glycerol backbone. PA is then transferred to the inner mitochondrial membrane to continue cardiolipin synthesis. Fourth, magnesium-dependent phosphatidate cytidylyltransferase catalyzes the conversion of PA into CDP-diacylglycerol. Fifth, CDP-diacylglycerol--glycerol-3-phosphate 3-phosphatidyltransferase synthesizes phosphatidylglycerophosphate (PGP). Sixth, phosphatidylglycerophosphatase and protein-tyrosine phosphatase dephosphorylates PGP to form phosphatidylglycerol (PG). Last, cardiolipin synthase catalyzes the synthesis of cardiolipin by transferring a phosphatidyl group from a second CDP-diacylglycerol to PG. It requires a divalent metal cation cofactor.

## Proteins
Phosphatidate cytidylyltransferase (Cds2, G3V8W2); Phosphatidylglycerophosphatase and protein-tyrosine phosphatase 1 (Ptpmt1, G3V7B6); CDP-diacylglycerol--glycerol-3-phosphate 3-phosphatidyltransferase (Pgs1, D4A5W8); Cardiolipin synthase (CMP-forming) (Crls1, Q5U2V5); Glycerol-3-phosphate dehydrogenase [NAD(+)] (Gpd1l, D3ZAP9); Glycerol-3-phosphate acyltransferase 2, mitochondrial (Gpat2, D3ZI76); 1-acylglycerol-3-phosphate O-acyltransferase 1

## Metabolites
CDP-DG(16:1(9Z)/18:0); CDP-DG(22:5(4Z,7Z,10Z,13Z,16Z)/22:5(4Z,7Z,10Z,13Z,16Z)); CL(16:1(9Z)/18:0/22:5(4Z,7Z,10Z,13Z,16Z)/22:5(4Z,7Z,10Z,13Z,16Z)); Coenzyme A; Cytidine monophosphate; Cytidine triphosphate; Dihydroxyacetone phosphate; Glycerol 3-phosphate; Hydrogen Ion; LPA(16:1(9Z)/0:0); NAD; NADH; PA(16:1(9Z)/18:0); PG(16:1(9Z)/18:0); PGP(16:1(9Z)/18:0); Palmitoleyl-CoA; Phosphate; Pyrophosphate; Stearoyl-CoA; Water

## Steps
1. NADH + Dihydroxyacetone phosphate + Hydrogen Ion => NAD + Glycerol 3-phosphate; enzyme: Glycerol-3-phosphate dehydrogenase [NAD(+)], cytoplasmic (Gpd1l)
2. Palmitoleyl-CoA + Glycerol 3-phosphate => Coenzyme A + LPA(16:1(9Z)/0:0); enzyme: Glycerol-3-phosphate acyltransferase 2, mitochondrial (Gpat2)
3. Stearoyl-CoA + LPA(16:1(9Z)/0:0) => Coenzyme A + PA(16:1(9Z)/18:0); enzyme: 1-acylglycerol-3-phosphate O-acyltransferase 1
4. Transport: PA(16:1(9Z)/18:0) [Mitochondrial Outer Membrane] => PA(16:1(9Z)/18:0) [Mitochondrial Inner Membrane]
5. PA(16:1(9Z)/18:0) + Cytidine triphosphate => Pyrophosphate + CDP-DG(16:1(9Z)/18:0); enzyme: Phosphatidate cytidylyltransferase (Cds2); EC 2.7.7.41
6. CDP-DG(16:1(9Z)/18:0) + Glycerol 3-phosphate => PGP(16:1(9Z)/18:0) + Cytidine monophosphate; enzyme: CDP-diacylglycerol--glycerol-3-phosphate 3-phosphatidyltransferase (Pgs1); EC 2.7.8.5
7. PGP(16:1(9Z)/18:0) + Water => PG(16:1(9Z)/18:0) + Phosphate; enzyme: Phosphatidylglycerophosphatase and protein-tyrosine phosphatase 1 (Ptpmt1)
8. PG(16:1(9Z)/18:0) + CDP-DG(22:5(4Z,7Z,10Z,13Z,16Z)/22:5(4Z,7Z,10Z,13Z,16Z)) => Cytidine monophosphate + CL(16:1(9Z)/18:0/22:5(4Z,7Z,10Z,13Z,16Z)/22:5(4Z,7Z,10Z,13Z,16Z)); enzyme: Cardiolipin synthase (CMP-forming) (Crls1)

## Linked pathways
Glycolysis via Dihydroxyacetone phosphate

## References
PMID 15057822, PMID 22673903, PMID 15489334, PMID 15632090